Pathway: Metabolic pathways - Psychromicrobium lacuslunae (part 6 of 6)
KEGG pathway ari01100
Organism: Psychromicrobium lacuslunae (Prokaryotes > Bacteria > Actinomycetota > Psychromicrobium)
Projected from a reference pathway through KEGG orthologs, so not all of it need apply to this organism.

[Further reactions]
  ADP-glucose <=> alpha-Maltose 1-phosphate. ADP-glucose + D-Glucose 1-phosphate <=> ADP + alpha-Maltose 1-phosphate (R11530, EC 2.4.1.342). Catalysed by alpha-maltose-1-phosphate synthase: UM93_04220.
  alpha-Maltose 1-phosphate <=> Amylose. alpha-Maltose 1-phosphate + Amylose(n) <=> Orthophosphate + Amylose(n+2) (R09994, EC 2.4.99.16). Catalysed by starch synthase (maltosyl-transferring): UM93_16040.
  Maltose <=> D-Glucose. Maltose + H2O <=> 2 D-Glucose (R00028, EC 3.2.1.20). Catalysed by alpha-glucosidase: UM93_15145.
  Tetrahydrobiopterin <=> 7,8-Dihydrobiopterin. Tetrahydrobiopterin + NADP+ <=> 7,8-Dihydrobiopterin + NADPH + H+ (R11765, EC 1.5.1.3). Catalysed by dihydrofolate reductase: UM93_10065.
  Naringenin <=> Naringenin 7-O-beta-D-glucoside. Naringenin 7-O-beta-D-glucoside + H2O <=> Naringenin + beta-D-Glucose (R13081, EC 3.2.1.21). Catalysed by beta-glucosidase: UM93_02520; beta-glucosidase: UM93_11750, UM93_16225.
  Tyramine <=> 4-Hydroxyphenylacetaldehyde. Tyramine + H2O + Oxygen <=> 4-Hydroxyphenylacetaldehyde + Ammonia + Hydrogen peroxide (R02382, EC 1.4.3.21). Catalysed by primary-amine oxidase: UM93_06890.
  1,3-Diaminopropane <=> 3-Aminopropanal. 1,3-Diaminopropane + Oxygen + H2O <=> 3-Aminopropanal + Ammonia + Hydrogen peroxide (R03139, EC 1.4.3.21). Catalysed by primary-amine oxidase: UM93_06890.
  (S)-4-Hydroxymandelonitrile <=> Dhurrin. Dhurrin + H2O <=> (S)-4-Hydroxymandelonitrile + beta-D-Glucose (R10035, EC 3.2.1.21). Catalysed by beta-glucosidase: UM93_02520; beta-glucosidase: UM93_11750, UM93_16225.
  Reduced FMN <=> FMN. Reduced FMN + NADP+ <=> FMN + NADPH + H+ (R05706, EC 1.5.1.38). Catalysed by FMN reductase: UM93_16635.
  (GalNAc)2 (GlcA)1 (S)2 <=> DWA-2. G12336 + H2O <=> DWA-2 + N-Acetylgalactosamine 4-sulfate (R07825, EC 3.2.1.35). Catalysed by hyaluronoglucosaminidase: UM93_02995.
  Dopamine <=> 3,4-Dihydroxyphenylacetaldehyde. Dopamine + H2O + Oxygen <=> 3,4-Dihydroxyphenylacetaldehyde + Ammonia + Hydrogen peroxide (R04300, EC 1.4.3.21). Catalysed by primary-amine oxidase: UM93_06890.
  5-Oxoproline <=> L-Glutamate. ATP + 5-Oxoproline + 2 H2O <=> ADP + Orthophosphate + L-Glutamate (R00251, EC 3.5.2.9). Catalysed by 5-oxoprolinase (ATP-hydrolysing) subunit A: UM93_14960.
  Propanoate <=> Propanoyl-CoA. ATP + Propanoate + CoA <=> AMP + Diphosphate + Propanoyl-CoA (R00925, EC 6.2.1.1). Catalysed by acetyl-CoA synthetase: UM93_11310, UM93_11440, UM93_12405.
  Propanoate <=> Propanoyl phosphate. ATP + Propanoate <=> ADP + Propanoyl phosphate (R01353, EC 2.7.2.1). Catalysed by acetate kinase: UM93_10920.
  D-Tagatose 6-phosphate <=> D-Tagatose 1,6-bisphosphate. D-Tagatose 6-phosphate + ATP <=> D-Tagatose 1,6-bisphosphate + ADP (R03236, EC 2.7.1.11). Catalysed by ATP-dependent phosphofructokinase / diphosphate-dependent phosphofructokinase: UM93_10005.
  myo-Inositol 4-phosphate <=> myo-Inositol. myo-Inositol 4-phosphate + H2O <=> myo-Inositol + Orthophosphate (R01186, EC 3.1.3.25). Catalysed by myo-inositol-1(or 4)-monophosphatase: UM93_00980, UM93_16465.
  Glycerone <=> Glycerone phosphate. Phosphoenolpyruvate + Glycerone <=> Pyruvate + Glycerone phosphate (R01012, EC 2.7.1.121). Catalysed by phosphoenolpyruvate---glycerone phosphotransferase subunit DhaK: UM93_14285; phosphoenolpyruvate---glycerone phosphotransferase subunit DhaL: UM93_14290; phosphoenolpyruvate---glycerone phosphotransferase subunit DhaM: UM93_14295.
  Putrescine <=> 4-Aminobutyraldehyde. Putrescine + Oxygen + H2O <=> 4-Aminobutyraldehyde + Ammonia + Hydrogen peroxide (R01151, EC 1.4.3.10). Catalysed by putrescine oxidase: UM93_12850.
  4-Aminobutyraldehyde <=> 4-Aminobutanoate. 4-Aminobutyraldehyde + NADP+ + H2O <=> 4-Aminobutanoate + NADPH + H+ (R01986, EC 1.2.1.3). Catalysed by aldehyde dehydrogenase (NAD+): UM93_05480.
  4-Aminobutyraldehyde <=> 4-Aminobutanoate. 4-Aminobutyraldehyde + NAD+ + H2O <=> 4-Aminobutanoate + NADH + H+ (R02549, EC 1.2.1.3). Catalysed by aldehyde dehydrogenase (NAD+): UM93_05480.
  N-Methylputrescine <=> 1-Methylpyrrolinium. N-Methylputrescine + Oxygen + H+ <=> 1-Methylpyrrolinium + Hydrogen peroxide + Ammonia (R04027, EC 1.4.3.21). Catalysed by primary-amine oxidase: UM93_06890.
  L-Glutamate 5-semialdehyde <=> L-Glutamate. L-Glutamate 5-semialdehyde + NAD+ + H2O <=> L-Glutamate + NADH + H+ (R00245, EC 1.2.1.88). Catalysed by RHH-type transcriptional regulator, proline utilization regulon repressor / proline dehydrogenase / delta 1-pyrroline-5-carboxylate dehydrogenase: UM93_04810.
  UDP-L-arabinose <=> UDP-L-arabinofuranose (R09009, EC 5.4.99.9). Catalysed by UDP-galactopyranose mutase: UM93_07685.
  Lactose <=> alpha-D-Glucose + D-Galactose. Lactose + H2O <=> alpha-D-Glucose + D-Galactose (R01678, EC 3.2.1.23). Catalysed by beta-galactosidase: UM93_05135.
  Raffinose <=> Sucrose. Raffinose + H2O <=> D-Galactose + Sucrose (R01103, EC 3.2.1.22). Catalysed by alpha-galactosidase: UM93_02325.
  Melibiose <=> D-Glucose. Melibiose + H2O <=> D-Galactose + D-Glucose (R01101, EC 3.2.1.22). Catalysed by alpha-galactosidase: UM93_02325.
  D-Gal alpha 1->6D-Gal alpha 1->6D-Glucose <=> D-Galactose. D-Gal alpha 1->6D-Gal alpha 1->6D-Glucose + H2O <=> D-Galactose + Melibiose (R05549, EC 3.2.1.22). Catalysed by alpha-galactosidase: UM93_02325.
  Raffinose <=> Stachyose. Stachyose + H2O <=> Raffinose + D-Galactose (R03634, EC 3.2.1.22). Catalysed by alpha-galactosidase: UM93_02325.
  sn-Glycerol 3-phosphate <=> Glycerol. sn-Glycerol 3-phosphate + H2O <=> Glycerol + Orthophosphate (R00841, EC 3.1.3.21). Catalysed by glycerol-1-phosphatase: UM93_02255.
  sn-Glycerol 3-phosphate <=> Glycerone phosphate. sn-Glycerol 3-phosphate + NAD+ <=> Glycerone phosphate + NADH + H+ (R00842, EC 1.1.1.94). Catalysed by glycerol-3-phosphate dehydrogenase (NAD(P)+): UM93_06400.
  sn-Glycerol 3-phosphate <=> Glycerone phosphate. sn-Glycerol 3-phosphate + NADP+ <=> Glycerone phosphate + NADPH + H+ (R00844, EC 1.1.1.94). Catalysed by glycerol-3-phosphate dehydrogenase (NAD(P)+): UM93_06400.
  sn-Glycerol 3-phosphate <=> Glycerol. ATP + Glycerol <=> ADP + sn-Glycerol 3-phosphate (R00847, EC 2.7.1.30). Catalysed by glycerol kinase: glpK (UM93_04800).
  sn-Glycerol 3-phosphate <=> Glycerone phosphate. sn-Glycerol 3-phosphate + FAD <=> Glycerone phosphate + FADH2 (R00848, EC 1.1.5.3). Catalysed by glycerol-3-phosphate dehydrogenase: UM93_04790.
  1,2-Diacyl-sn-glycerol <=> Phosphatidate. ATP + 1,2-Diacyl-sn-glycerol <=> ADP + Phosphatidate (R02240, EC 2.7.1.107). Catalysed by diacylglycerol kinase (ATP): UM93_08175, UM93_14125.
  1,2-Diacyl-sn-glycerol <=> 3-D-Glucosyl-1,2-diacylglycerol. UDP-glucose + 1,2-Diacyl-sn-glycerol <=> UDP + 3-D-Glucosyl-1,2-diacylglycerol (R02689, EC 2.4.1.336). Catalysed by 1,2-diacylglycerol 3-beta-glucosyltransferase: UM93_13270.
  N-Acetyl-D-glucosamine 6-phosphate <=> D-Glucosamine 6-phosphate. N-Acetyl-D-glucosamine 6-phosphate + H2O <=> D-Glucosamine 6-phosphate + Acetate (R02059, EC 3.5.1.25). Catalysed by N-acetylglucosamine-6-phosphate deacetylase: UM93_07105.
  N-Acetyl-D-glucosamine 6-phosphate <=> N-Acetylmuramic acid 6-phosphate. (R)-Lactate + N-Acetyl-D-glucosamine 6-phosphate <=> N-Acetylmuramic acid 6-phosphate + H2O (R08555, EC 4.2.1.126). Catalysed by N-acetylmuramic acid 6-phosphate etherase: UM93_16725.
  Lactosylceramide <=> Globotriaosylceramide. H2O + Globotriaosylceramide <=> D-Galactose + Lactosylceramide (R05961, EC 3.2.1.22). Catalysed by alpha-galactosidase: UM93_02325.
  CDP-diacylglycerol <=> Phosphatidylglycerophosphate. CDP-diacylglycerol + sn-Glycerol 3-phosphate <=> CMP + Phosphatidylglycerophosphate (R01801, EC 2.7.8.5). Catalysed by CDP-diacylglycerol---glycerol-3-phosphate 3-phosphatidyltransferase: UM93_01800.
  CDP-diacylglycerol + Phosphatidylglycerol <=> Cardiolipin. Phosphatidylglycerol + CDP-diacylglycerol <=> Cardiolipin + CMP (R02030, EC 2.7.8.41). Catalysed by cardiolipin synthase (CMP-forming): UM93_01180.
  D-Glucose 6-phosphate <=> D-Glucose. ATP + D-Glucose <=> ADP + D-Glucose 6-phosphate (R00299, EC 2.7.1.2). Catalysed by glucokinase: UM93_02760.
  D-Glucose 6-phosphate <=> D-Fructose 6-phosphate (R00771, EC 5.3.1.9). Catalysed by glucose-6-phosphate isomerase: UM93_03935.
  D-Glucose 6-phosphate <=> 1D-myo-Inositol 3-phosphate (R07324, EC 5.5.1.4). Catalysed by myo-inositol-1-phosphate synthase: UM93_09335.
  Lactosylceramide <=> Glucosylceramide. Lactosylceramide + H2O <=> Glucosylceramide + D-Galactose (R03355, EC 3.2.1.23). Catalysed by beta-galactosidase: UM93_05135.
  Glutathione <=> Cys-Gly. Glutathione + H2O <=> Cys-Gly + L-Glutamate (R00494, EC 3.4.19.13). Catalysed by gamma-glutamyltranspeptidase / glutathione hydrolase: UM93_12825.
  Cys-Gly <=> Glycine + L-Cysteine. Cys-Gly + H2O <=> L-Cysteine + Glycine (R00899, EC 3.4.11.1, 3.4.11.2). Catalysed by leucyl aminopeptidase: UM93_03090; aminopeptidase N: UM93_04115, UM93_05810.
  Glutathione <=> (5-L-Glutamyl)-L-amino acid. Glutathione + L-Amino acid <=> Cys-Gly + (5-L-Glutamyl)-L-amino acid (R01262, EC 2.3.2.2). Catalysed by gamma-glutamyltranspeptidase / glutathione hydrolase: UM93_12825.
  R-S-Glutathione <=> R-S-Cysteinylglycine. R-S-Glutathione + H2O <=> R-S-Cysteinylglycine + L-Glutamate (R03916, EC 2.3.2.2). Catalysed by gamma-glutamyltranspeptidase / glutathione hydrolase: UM93_12825.
  R-S-Cysteinylglycine <=> S-Substituted L-cysteine. R-S-Cysteinylglycine + H2O <=> S-Substituted L-cysteine + Glycine (R04951, EC 3.4.11.1, 3.4.11.2). Catalysed by leucyl aminopeptidase: UM93_03090; aminopeptidase N: UM93_04115, UM93_05810.
  Glutathione disulfide <=> Glutathione. Hydrogen peroxide + 2 Glutathione <=> Glutathione disulfide + 2 H2O (R00274, EC 1.11.1.9). Catalysed by glutathione peroxidase: UM93_15635.
  L-Fucose <=> L-Fucono-1,5-lactone. L-Fucose + NAD+ <=> L-Fucono-1,5-lactone + NADH + H+ (R08926, EC 1.1.1.122). Catalysed by D-threo-aldose 1-dehydrogenase: UM93_12430.
  L-Fucono-1,5-lactone <=> L-Fuconate. L-Fucono-1,5-lactone + H2O <=> L-Fuconate (R10689, EC 3.1.1.120). Catalysed by L-fucono-1,5-lactonase: UM93_12425.
  Nitroalkane <=> Nitrite. Ethylnitronate + Oxygen + Reduced FMN <=> Acetaldehyde + Nitrite + FMN + H2O (R00025, EC 1.13.12.16). Catalysed by nitronate monooxygenase: UM93_08865.
  Peptide <=> L-Proline. Peptide + H2O <=> L-Proline + Peptide (R00135, EC 3.4.11.5). Catalysed by proline iminopeptidase: UM93_02680, UM93_14000.
  L-Asparagine <=> L-Aspartate. ATP + L-Aspartate + L-Glutamine + H2O <=> AMP + Diphosphate + L-Asparagine + L-Glutamate (R00578, EC 6.3.5.4). Catalysed by asparagine synthase (glutamine-hydrolysing): UM93_01010, UM93_04515.
  ITP <=> IMP. ITP + H2O <=> IMP + Diphosphate (R00720, EC 3.6.1.66). Catalysed by XTP/dITP diphosphohydrolase: UM93_07005.
  ITP <=> IDP. ATP + IDP <=> ADP + ITP (R00722, EC 2.7.4.6). Catalysed by nucleoside-diphosphate kinase: UM93_05695.
  Ethanol <=> Acetaldehyde. Ethanol + NADP+ <=> Acetaldehyde + NADPH + H+ (R00746, EC 1.1.1.2). Catalysed by alcohol dehydrogenase (NADP+): UM93_07290.
  Mannitol <=> D-Fructose. Mannitol + NAD+ <=> D-Fructose + NADH + H+ (R00868, EC 1.1.1.67). Catalysed by mannitol 2-dehydrogenase: UM93_13930.
  D-Sorbitol <=> D-Fructose. D-Sorbitol + NAD+ <=> D-Fructose + NADH + H+ (R00875, EC 1.1.1.14). Catalysed by L-iditol 2-dehydrogenase: UM93_16435.
  Dolichyl phosphate D-mannose <=> GDP-mannose + Dolichyl phosphate. GDP-mannose + Dolichyl phosphate <=> GDP + Dolichyl phosphate D-mannose (R01009, EC 2.4.1.83). Catalysed by dolichol-phosphate mannosyltransferase: UM93_04405.
  D-Ribose <=> D-Ribose 5-phosphate. ATP + D-Ribose <=> ADP + D-Ribose 5-phosphate (R01051, EC 2.7.1.15). Catalysed by ribokinase: UM93_15525.
  ADP-ribose <=> D-Ribose 5-phosphate. ADP-ribose + H2O <=> AMP + D-Ribose 5-phosphate (R01054, EC 3.6.1.13, 3.6.1.-). Catalysed by ADP-ribose diphosphatase: UM93_03315.
  O-Acetyl-L-homoserine <=> L-Homocysteine. O-Acetyl-L-homoserine + Hydrogen sulfide <=> L-Homocysteine + Acetate (R01287, EC 2.5.1.49). Catalysed by O-acetylhomoserine (thiol)-lyase: UM93_07945, UM93_12395.
  Deoxycytidine <=> dCMP. dCMP + H2O <=> Deoxycytidine + Orthophosphate (R01664, EC 3.1.3.5). Catalysed by 5'-nucleotidase: UM93_12325; 5'-nucleotidase: UM93_15375.
  O-Acetyl-L-homoserine <=> L-Homoserine. Acetyl-CoA + L-Homoserine <=> CoA + O-Acetyl-L-homoserine (R01776, EC 2.3.1.31). Catalysed by homoserine O-acetyltransferase/O-succinyltransferase: UM93_07940.
  O-Acetyl-L-homoserine <=> L-Homocysteine. O-Acetyl-L-homoserine + Thiosulfate + Thioredoxin + H+ <=> L-Homocysteine + Sulfite + Thioredoxin disulfide + Acetate (R02026). Catalysed by cystathionine gamma-synthase: UM93_10425, UM93_15935; O-acetylhomoserine (thiol)-lyase: UM93_07945, UM93_12395.
  Imidazole-4-acetaldehyde <=> Imidazole-4-acetate. Imidazole-4-acetaldehyde + NAD+ + H2O <=> Imidazole-4-acetate + NADH + H+ (R04065, EC 1.2.1.3). Catalysed by aldehyde dehydrogenase (NAD+): UM93_05480.
  Nicotinamide-beta-riboside <=> Nicotinamide. Nicotinamide-beta-riboside + Orthophosphate <=> Nicotinamide + alpha-D-Ribose 1-phosphate (R02294, EC 2.4.2.1). Catalysed by purine-nucleoside phosphorylase: UM93_00825; purine-nucleoside phosphorylase: UM93_11560.
  Nicotinamide-beta-riboside <=> Nicotinamide D-ribonucleotide. Nicotinamide D-ribonucleotide + H2O <=> Nicotinamide-beta-riboside + Orthophosphate (R02323, EC 3.1.3.5). Catalysed by 5'-nucleotidase: UM93_12325; 5'-nucleotidase: UM93_15375.
  Nicotinamide D-ribonucleotide <=> NAD+. NAD+ + H2O <=> AMP + Nicotinamide D-ribonucleotide (R00103, EC 3.6.1.22). Catalysed by NAD+ diphosphatase: UM93_08335.
  Nicotinamide D-ribonucleotide <=> NAD+. ATP + Nicotinamide D-ribonucleotide <=> Diphosphate + NAD+ (R00137, EC 2.7.7.18). Catalysed by nicotinate-nucleotide adenylyltransferase: UM93_05625.
  Nicotinamide D-ribonucleotide <=> Nicotinate D-ribonucleotide. Nicotinamide D-ribonucleotide + H2O <=> Nicotinate D-ribonucleotide + Ammonia (R02322, EC 3.5.1.42). Catalysed by nicotinamide-nucleotide amidase: UM93_01805.
  Deoxycytidine <=> Deoxyuridine. Deoxycytidine + H2O <=> Deoxyuridine + Ammonia (R02485, EC 3.5.4.5). Catalysed by cytidine deaminase: UM93_00330.
  Deoxyuridine <=> dUMP. dUMP + H2O <=> Deoxyuridine + Orthophosphate (R02102, EC 3.1.3.5). Catalysed by 5'-nucleotidase: UM93_12325; 5'-nucleotidase: UM93_15375.
  Deoxyuridine <=> Uracil. Deoxyuridine + Orthophosphate <=> Uracil + 2-Deoxy-D-ribose 1-phosphate (R02484, EC 2.4.2.4, 2.4.2.1). Catalysed by thymidine phosphorylase: UM93_00335; purine-nucleoside phosphorylase: UM93_00825; purine-nucleoside phosphorylase: UM93_11560.
  beta-D-Fructose 6-phosphate <=> alpha-D-Glucose 6-phosphate. alpha-D-Glucose 6-phosphate <=> beta-D-Fructose 6-phosphate (R02740, EC 5.3.1.9). Catalysed by glucose-6-phosphate isomerase: UM93_03935.
  2-Deoxy-D-ribose 5-phosphate <=> D-Glyceraldehyde 3-phosphate. 2-Deoxy-D-ribose 5-phosphate <=> D-Glyceraldehyde 3-phosphate + Acetaldehyde (R01066, EC 4.1.2.4). Catalysed by deoxyribose-phosphate aldolase: UM93_00815.
  2-Deoxy-D-ribose 5-phosphate <=> Deoxyribose. 2-Deoxy-D-ribose 5-phosphate + ADP <=> Deoxyribose + ATP (R02750, EC 2.7.1.15). Catalysed by ribokinase: UM93_15525.
  3-Oxoacyl-[acyl-carrier protein] <=> (3R)-3-Hydroxyacyl-[acyl-carrier protein]. (3R)-3-Hydroxyacyl-[acyl-carrier protein] + NADP+ <=> 3-Oxoacyl-[acyl-carrier protein] + NADPH + H+ (R02767, EC 1.1.1.100). Catalysed by 3-oxoacyl-[acyl-carrier protein] reductase: UM93_00420, UM93_04055, UM93_04060, UM93_04240, UM93_09530.
  UDP-N-acetylmuramoyl-L-alanine <=> UDP-N-acetylmuramoyl-L-alanyl-D-glutamate. ATP + UDP-N-acetylmuramoyl-L-alanine + D-Glutamate <=> ADP + Orthophosphate + UDP-N-acetylmuramoyl-L-alanyl-D-glutamate (R02783, EC 6.3.2.9). Catalysed by UDP-N-acetylmuramoylalanine--D-glutamate ligase: murD (UM93_02855).
  UDP-N-acetylmuramoyl-L-alanyl-gamma-D-glutamyl-L-lysine <=> UDPMurNAc(oyl-L-Ala-D-gamma-Glu-L-Lys-D-Ala-D-Ala). ATP + UDP-N-acetylmuramoyl-L-alanyl-gamma-D-glutamyl-L-lysine + D-Alanyl-D-alanine <=> ADP + Orthophosphate + UDPMurNAc(oyl-L-Ala-D-gamma-Glu-L-Lys-D-Ala-D-Ala) (R04573, EC 6.3.2.10). Catalysed by UDP-N-acetylmuramoyl-tripeptide--D-alanyl-D-alanine ligase: UM93_02845.
  UDPMurNAc(oyl-L-Ala-D-gamma-Glu-L-Lys-D-Ala-D-Ala) <=> MurAc(oyl-L-Ala-D-gamma-Glu-L-Lys-D-Ala-D-Ala)-diphospho-undecaprenol. UDPMurNAc(oyl-L-Ala-D-gamma-Glu-L-Lys-D-Ala-D-Ala) + di-trans,poly-cis-Undecaprenyl phosphate <=> UMP + MurAc(oyl-L-Ala-D-gamma-Glu-L-Lys-D-Ala-D-Ala)-diphospho-undecaprenol (R05629, EC 2.7.8.13). Catalysed by phospho-N-acetylmuramoyl-pentapeptide-transferase: UM93_02850.
  MurAc(oyl-L-Ala-D-gamma-Glu-L-Lys-D-Ala-D-Ala)-diphospho-undecaprenol <=> Undecaprenyl-diphospho-N-acetylmuramoyl-(N-acetylglucosamine)-L-alanyl-gamma-D-glutamyl-L-lysyl-D-alanyl-D-alanine. MurAc(oyl-L-Ala-D-gamma-Glu-L-Lys-D-Ala-D-Ala)-diphospho-undecaprenol + UDP-N-acetyl-alpha-D-glucosamine <=> Undecaprenyl-diphospho-N-acetylmuramoyl-(N-acetylglucosamine)-L-alanyl-gamma-D-glutamyl-L-lysyl-D-alanyl-D-alanine + UDP (R05662, EC 2.4.1.227). Catalysed by UDP-N-acetylglucosamine--N-acetylmuramyl-(pentapeptide) pyrophosphoryl-undecaprenol N-acetylglucosamine transferase: UM93_02865.
  Undecaprenyl-diphospho-N-acetylmuramoyl-(N-acetylglucosamine)-L-alanyl-gamma-D-glutamyl-L-lysyl-D-alanyl-D-alanine <=> Undecaprenyl-diphospho-N-acetylmuramoyl-(N-acetylglucosamine)-L-alanyl-gamma-D-glutamyl-L-lysyl-(L-alanyl)-D-alanyl-D-alanine. L-Alanyl-tRNA + Undecaprenyl-diphospho-N-acetylmuramoyl-(N-acetylglucosamine)-L-alanyl-gamma-D-glutamyl-L-lysyl-D-alanyl-D-alanine <=> tRNA(Ala) + Undecaprenyl-diphospho-N-acetylmuramoyl-(N-acetylglucosamine)-L-alanyl-gamma-D-glutamyl-L-lysyl-(L-alanyl)-D-alanyl-D-alanine (R08779, EC 2.3.2.10). Catalysed by serine/alanine adding enzyme: UM93_16200.
  XTP <=> Xanthosine 5'-phosphate. XTP + H2O <=> Xanthosine 5'-phosphate + Diphosphate (R02720, EC 3.6.1.66). Catalysed by XTP/dITP diphosphohydrolase: UM93_07005.
  Pantetheine <=> Pantetheine 4'-phosphate. ATP + Pantetheine <=> ADP + Pantetheine 4'-phosphate (R02971, EC 2.7.1.33). Catalysed by type I pantothenate kinase: UM93_09435.
  O-Acetyl-L-homoserine <=> L-Cystathionine. O-Acetyl-L-homoserine + L-Cysteine <=> L-Cystathionine + Acetate (R03217, EC 2.5.1.48). Catalysed by cystathionine gamma-synthase: UM93_10425, UM93_15935.
  4-Trimethylammoniobutanal <=> 4-Trimethylammoniobutanoate. 4-Trimethylammoniobutanal + NAD+ + H2O <=> 4-Trimethylammoniobutanoate + NADH + H+ (R03283, EC 1.2.1.3). Catalysed by aldehyde dehydrogenase (NAD+): UM93_05480.
  3-Hydroxyphenylacetate <=> 3,4-Dihydroxyphenylacetate. 3-Hydroxyphenylacetate + Oxygen + NADH + H+ <=> 3,4-Dihydroxyphenylacetate + NAD+ + H2O (R03299, EC 1.14.14.9). Catalysed by 4-hydroxyphenylacetate 3-monooxygenase: UM93_06905.
  Carbamate <=> Carbamoyl phosphate. ATP + Carbamate <=> ADP + Carbamoyl phosphate (R01395, EC 6.3.5.5). Catalysed by carbamoyl-phosphate synthase large subunit: carB; carbamoyl-phosphate synthase small subunit: UM93_04715.
  D-Allose 6-phosphate <=> D-Allulose 6-phosphate (R09030, EC 5.3.1.6). Catalysed by ribose 5-phosphate isomerase B: UM93_05795.
  L-Selenocysteine <=> L-Alanine + Hydrogen selenide. L-Selenocysteine + Reduced acceptor <=> Hydrogen selenide + L-Alanine + Acceptor (R03599, EC 4.4.1.16). Catalysed by cysteine desulfurase / selenocysteine lyase: UM93_00720.
  2-Dehydro-3-deoxy-L-fuconate <=> L-Fuconate. L-Fuconate <=> 2-Dehydro-3-deoxy-L-fuconate + H2O (R03688, EC 4.2.1.68). Catalysed by L-fuconate dehydratase: UM93_12460.
  Aminoacetone <=> Methylglyoxal. Aminoacetone + H2O + Oxygen <=> Methylglyoxal + Ammonia + Hydrogen peroxide (R02529, EC 1.4.3.21). Catalysed by primary-amine oxidase: UM93_06890.
  Phylloquinone <=> Phylloquinol. Phylloquinone + NADH + H+ <=> Phylloquinol + NAD+ (R03816, EC 1.6.5.2). Catalysed by NAD(P)H dehydrogenase (quinone): UM93_12135.
  Glutaminyl-tRNA <=> L-Glutamyl-tRNA(Gln). Glutaminyl-tRNA + L-Glutamate + Orthophosphate + ADP <=> L-Glutamyl-tRNA(Gln) + L-Glutamine + ATP + H2O (R03905, EC 6.3.5.7). Catalysed by aspartyl-tRNA(Asn)/glutamyl-tRNA(Gln) amidotransferase subunit A: UM93_08160; aspartyl-tRNA(Asn)/glutamyl-tRNA(Gln) amidotransferase subunit B: UM93_08155; aspartyl-tRNA(Asn)/glutamyl-tRNA(Gln) amidotransferase subunit C: UM93_08165.
  3-Hydroxyisovaleryl-CoA <=> 3-Methylcrotonyl-CoA. 3-Hydroxyisovaleryl-CoA <=> 3-Methylcrotonyl-CoA + H2O (R04137, EC 4.2.1.17). Catalysed by enoyl-CoA hydratase: UM93_11450; 3-hydroxyacyl-CoA dehydrogenase / enoyl-CoA hydratase / 3-hydroxybutyryl-CoA epimerase: UM93_14820.
  alpha-D-Galactosyl-(1->4)-beta-D-galactosyl-(1->4)-beta-D-glucosyl-(1<->1)-ceramide <=> Lactosylceramide. alpha-D-Galactosyl-(1->4)-beta-D-galactosyl-(1->4)-beta-D-glucosyl-(1<->1)-ceramide + H2O <=> D-Galactose + Lactosylceramide (R03618, EC 3.2.1.22). Catalysed by alpha-galactosidase: UM93_02325.
  (2S,3S)-3-Hydroxy-2-methylbutanoyl-CoA <=> 2-Methylacetoacetyl-CoA. (2S,3S)-3-Hydroxy-2-methylbutanoyl-CoA + NAD+ <=> 2-Methylacetoacetyl-CoA + NADH + H+ (R04203, EC 1.1.1.35). Catalysed by 3-hydroxyacyl-CoA dehydrogenase / enoyl-CoA hydratase / 3-hydroxybutyryl-CoA epimerase: UM93_14820.
  (2S,3S)-3-Hydroxy-2-methylbutanoyl-CoA <=> 2-Methylbut-2-enoyl-CoA. (2S,3S)-3-Hydroxy-2-methylbutanoyl-CoA <=> 2-Methylbut-2-enoyl-CoA + H2O (R04204, EC 4.2.1.17). Catalysed by enoyl-CoA hydratase: UM93_11450; 3-hydroxyacyl-CoA dehydrogenase / enoyl-CoA hydratase / 3-hydroxybutyryl-CoA epimerase: UM93_14820.
  2-Methylbut-2-enoyl-CoA <=> (S)-2-Methylbutanoyl-CoA. (S)-2-Methylbutanoyl-CoA + Acceptor <=> 2-Methylbut-2-enoyl-CoA + Reduced acceptor (R03172, EC 1.3.8.5, 1.3.8.7). Catalysed by acyl-CoA dehydrogenase: UM93_15695; short-chain 2-methylacyl-CoA dehydrogenase: UM93_01385.
  4-Hydroxyphenylethanol <=> 4-Hydroxyphenylacetaldehyde. 4-Hydroxyphenylethanol + NAD+ <=> 4-Hydroxyphenylacetaldehyde + NADH + H+ (R04304, EC 1.1.1.90). Catalysed by aryl-alcohol dehydrogenase: UM93_14885.
  O-1-Alk-1-enyl-2-acyl-sn-glycero-3-phosphoethanolamine <=> 1-Alkenyl-2-acylglycerol. O-1-Alk-1-enyl-2-acyl-sn-glycero-3-phosphoethanolamine + H2O <=> 1-Alkenyl-2-acylglycerol + Ethanolamine phosphate (R07381, EC 3.1.4.3). Catalysed by phospholipase C: UM93_12975.
  Phenylpropanoate <=> cis-3-(Carboxy-ethyl)-3,5-cyclo-hexadiene-1,2-diol. Phenylpropanoate + Oxygen + NADH + H+ <=> cis-3-(Carboxy-ethyl)-3,5-cyclo-hexadiene-1,2-diol + NAD+ (R06782, EC 1.14.12.19). Catalysed by 3-phenylpropionate/trans-cinnamate dioxygenase ferredoxin component: UM93_03990.
  5-Hydroxyindoleacetaldehyde <=> 5-Hydroxyindoleacetate. 5-Hydroxyindoleacetaldehyde + NAD+ + H2O <=> 5-Hydroxyindoleacetate + H+ + NADH (R04903, EC 1.2.1.3). Catalysed by aldehyde dehydrogenase (NAD+): UM93_05480.
  L-Selenocysteine <=> L-Selenocystathionine. O-Phosphorylhomoserine + L-Selenocysteine <=> L-Selenocystathionine + Orthophosphate (R04944, EC 2.5.1.48). Catalysed by cystathionine gamma-synthase: UM93_10425, UM93_15935.
  L-Selenocystathionine <=> Selenohomocysteine. L-Selenocystathionine + H2O <=> Selenohomocysteine + Ammonia + Pyruvate (R04941, EC 4.4.1.13). Catalysed by cysteine-S-conjugate beta-lyase: UM93_12165.
  Selenohomocysteine <=> L-Selenomethionine. Selenohomocysteine + 5-Methyltetrahydropteroyltri-L-glutamate <=> L-Selenomethionine + Tetrahydropteroyltri-L-glutamate (R09365, EC 2.1.1.14). Catalysed by 5-methyltetrahydropteroyltriglutamate--homocysteine methyltransferase: UM93_05485.
  L-Selenomethionine <=> Methaneselenol. L-Selenomethionine + H2O <=> Methaneselenol + Ammonia + 2-Oxobutanoate (R04770, EC 4.4.1.11). Catalysed by methionine-gamma-lyase: UM93_11600.
  L-Selenomethionine <=> Selenomethionyl-tRNA(Met). ATP + L-Selenomethionine + tRNA(Met) <=> AMP + Diphosphate + Selenomethionyl-tRNA(Met) (R04773, EC 6.1.1.10). Catalysed by methionyl-tRNA synthetase: UM93_06500.
  L-Selenocysteine <=> L-Selenocystathionine. O-Succinyl-L-homoserine + L-Selenocysteine <=> L-Selenocystathionine + Succinate (R04946, EC 2.5.1.48). Catalysed by cystathionine gamma-synthase: UM93_10425, UM93_15935.
  trans-3-Chloroacrylic acid <=> trans-3-Chloroallyl aldehyde. trans-3-Chloroallyl aldehyde + H2O <=> trans-3-Chloroacrylic acid + 2 H+ (R05237, EC 1.2.1.3). Catalysed by aldehyde dehydrogenase (NAD+): UM93_05480.
  cis-3-Chloroacrylic acid <=> cis-3-Chloroallyl aldehyde. cis-3-Chloroallyl aldehyde + H2O <=> cis-3-Chloroacrylic acid + 2 H+ (R05238, EC 1.2.1.3). Catalysed by aldehyde dehydrogenase (NAD+): UM93_05480.
  Chloroacetic acid <=> Chloroacetaldehyde. Chloroacetaldehyde + NAD+ + H2O <=> Chloroacetic acid + NADH + H+ (R05286, EC 1.2.1.3). Catalysed by aldehyde dehydrogenase (NAD+): UM93_05480.
  Chloroacetic acid <=> Glycolate. Chloroacetic acid + H2O <=> Glycolate + Hydrochloric acid (R05287, EC 3.8.1.3). Catalysed by haloacetate dehalogenase: UM93_11285.
  Adipate semialdehyde <=> Adipate. Adipate semialdehyde + NADP+ + H2O <=> Adipate + NADPH + H+ (R05099, EC 1.2.1.4). Catalysed by NADP-dependent aldehyde dehydrogenase: UM93_13775.
  4-Chlorocatechol <=> 5-Chloro-2-hydroxymuconic semialdehyde. 4-Chlorocatechol + Oxygen <=> 5-Chloro-2-hydroxymuconic semialdehyde (R05406, EC 1.13.11.2). Catalysed by catechol 2,3-dioxygenase: UM93_06265.
  L-Allothreonine <=> Glycine. L-Allothreonine <=> Glycine + Acetaldehyde (R06171, EC 4.1.2.48). Catalysed by threonine aldolase: UM93_12900.
  (R)-Lipoate <=> Lipoyl-AMP. ATP + (R)-Lipoate <=> Diphosphate + Lipoyl-AMP (R07770, EC 6.3.1.20). Catalysed by lipoate---protein ligase: UM93_04095.
  1D-chiro-Inositol <=> 1-Keto-D-chiro-inositol. 1D-chiro-Inositol + NAD+ <=> 1-Keto-D-chiro-inositol + NADH + H+ (R09951, EC 1.1.1.369). Catalysed by myo-inositol 2-dehydrogenase / D-chiro-inositol 1-dehydrogenase: UM93_16525, UM93_16555.
  Linamarin <=> Acetone cyanohydrin. Linamarin + H2O <=> Acetone cyanohydrin + beta-D-Glucose (R10040, EC 3.2.1.21). Catalysed by beta-glucosidase: UM93_02520; beta-glucosidase: UM93_11750, UM93_16225.
  (S)-2-Aminobutanoate <=> 2-Oxobutanoate. (S)-2-Aminobutanoate + 2-Oxoglutarate <=> 2-Oxobutanoate + L-Glutamate (R10991, EC 2.6.1.42). Catalysed by branched-chain amino acid aminotransferase: UM93_06470.
  (R)-Lipoate <=> Enzyme N6-(lipoyl)lysine. ATP + (R)-Lipoate + [Lipoyl-carrier protein]-L-lysine <=> Protein N6-(lipoyl)lysine + AMP + Diphosphate (R11143, EC 6.3.1.20). Catalysed by lipoate---protein ligase: UM93_04095.
  (R)-Lipoate <=> Lipoylprotein. ATP + (R)-Lipoate + Glycine cleavage system H <=> Lipoylprotein + AMP + Diphosphate (R12433, EC 6.3.1.20). Catalysed by lipoate---protein ligase: UM93_04095.
  Dihydrolipoate <=> Dihydrolipoyl-AMP. ATP + Dihydrolipoate <=> Dihydrolipoyl-AMP + Diphosphate (R12434). Catalysed by lipoate---protein ligase: UM93_04095.
  Daidzin <=> Daidzein. Daidzin + H2O <=> Daidzein + beta-D-Glucose (R13051, EC 3.2.1.21). Catalysed by beta-glucosidase: UM93_02520; beta-glucosidase: UM93_11750, UM93_16225.
  Acyl-[acyl-carrier protein] + Malonyl-[acyl-carrier protein] <=> 3-Oxoacyl-[acyl-carrier protein] + CO2 + Acyl-carrier protein (R02768, EC 2.3.1.179). Catalysed by 3-oxoacyl-[acyl-carrier-protein] synthase II: UM93_06185.

[Other genes on the map]
  UM93_07165: ATP synthase subunit A [K02108]
  UM93_07155: ATP synthase F0F1 subunit B [K02109]
  UM93_07160: ATP synthase subunit C [K02110]
  UM93_07145: ATP synthase F0F1 subunit alpha [K02111; EC 7.1.2.2, 7.2.2.1]
  UM93_07135: ATP F0F1 synthase subunit beta [K02112; EC 7.1.2.2, 7.2.2.1]
  UM93_07150: ATP synthase subunit delta [K02113]
  UM93_07130: ATP synthase F0F1 subunit epsilon [K02114]
  UM93_07140: ATP synthase F0F1 subunit gamma [K02115]
  UM93_04990: cytochrome C oxidase subunit I [K02274; EC 7.1.1.9]
  UM93_04985: cytochrome C oxidase subunit II [K02275; EC 7.1.1.9]
  UM93_05035: cytochrome B561 [K02276; EC 7.1.1.9]
  UM93_07060: glucosamine-6-phosphate deaminase [K02564; EC 3.5.99.6]
  UM93_02835: peptidoglycan glycosyltransferase [K03587; EC 3.4.16.4]
  UM93_00400: NADH dehydrogenase [K03885; EC 1.6.5.9]
  UM93_05030: cystathionine beta-lyase [K03889; EC 7.1.1.8]
  UM93_05025: ubiquinol-cytochrome C reductase [K03890; EC 7.1.1.8]
  UM93_05020: ubiquinol-cytochrome c reductase cytochrome b subunit [K03891; EC 7.1.1.8]
  UM93_12930: peptidoglycan glycosyltransferase [K05364]
  UM93_14165: hypothetical protein [K07259; EC 3.4.16.4, 3.4.21.-]
  UM93_09440: D-Ala-D-Ala carboxypeptidase [K07260; EC 3.4.17.14]
  UM93_02405: hypothetical protein [K10531; EC 1.14.13.195, 1.14.13.196]
  UM93_04995: cytochrome C oxidase subunit IV [K27109; EC 7.1.1.9]

[Modules complete in this genome]
  Valine/isoleucine biosynthesis, pyruvate => valine / 2-oxobutanoate => isoleucine (M00019)
  Cysteine biosynthesis, serine => cysteine (M00021)
  Shikimate pathway, phosphoenolpyruvate + erythrose-4P => chorismate (M00022)
  Ornithine biosynthesis, glutamate => ornithine (M00028)
  Adenine ribonucleotide biosynthesis, IMP => ADP,ATP (M00049)
  Guanine ribonucleotide biosynthesis, IMP => GDP,GTP (M00050)
  Pyrimidine ribonucleotide biosynthesis, UMP => UDP/UTP,CDP/CTP (M00052)
  Deoxyribonucleotide biosynthesis, ADP/GDP/CDP/UDP => dATP/dGTP/dCTP/dUTP (M00053)
  beta-Oxidation, acyl-CoA synthesis (M00086)
  C1-unit interconversion, prokaryotes (M00140)
  Succinate dehydrogenase, prokaryotes (M00149)
  Citrate cycle, first carbon oxidation, oxaloacetate => 2-oxoglutarate (M00010)
  Citrate cycle, second carbon oxidation, 2-oxoglutarate => oxaloacetate (M00011)
  Glyoxylate cycle (M00012)
  Glycolysis, core module involving three-carbon compounds (M00002)
  Gluconeogenesis, oxaloacetate => fructose-6P (M00003)
  Pentose phosphate pathway (Pentose phosphate cycle) (M00004)
  PRPP biosynthesis, ribose-5P => PRPP (M00005)
  Pentose phosphate pathway, oxidative phase, glucose-6P => ribulose-5P (M00006)
  Glycolysis (Embden-Meyerhof pathway), glucose => pyruvate (M00001)
  NAD biosynthesis, aspartate => quinolinate => NAD (M00115)
  Pentose phosphate pathway, non-oxidative phase, fructose-6P => ribose-5P (M00007)
  Citrate cycle (TCA cycle, Krebs cycle) (M00009)
  Proline biosynthesis, glutamate => proline (M00015)
  Lysine biosynthesis, succinyl-DAP pathway, aspartate => lysine (M00016)
  Methionine biosynthesis, aspartate => homoserine => methionine (M00017)
  Threonine biosynthesis, aspartate => homoserine => threonine (M00018)
  Coenzyme A biosynthesis, pantothenate => CoA (M00120)
  Biotin biosynthesis, pimeloyl-ACP/CoA => biotin (M00123)
  Cytochrome bc1 complex respiratory unit (M00151)
  Cytochrome c oxidase, prokaryotes (M00155)
  UDP-Glc biosynthesis, Glc => UDP-Glc (M00549)
  Galactose degradation, Leloir pathway, galactose => alpha-D-glucose-1P (M00632)
  UDP-Gal biosynthesis, Gal => UDP-Gal (M00554)
  Isoleucine biosynthesis, threonine => 2-oxobutanoate => isoleucine (M00570)
  F-type ATPase, prokaryotes and chloroplasts (M00157)
  Phosphate acetyltransferase-acetate kinase pathway, acetyl-CoA => acetate (M00579)
  Leucine biosynthesis, 2-oxoisovalerate => 2-oxoisocaproate (M00432)
  Pyruvate oxidation, pyruvate => acetyl-CoA (M00307)
  beta-Oxidation (M00087)
  Arginine biosynthesis, ornithine => arginine (M00844)
  Lipoic acid biosynthesis, plants and bacteria, octanoyl-ACP => dihydrolipoyl-E2/H (M00881)
  Proline degradation, proline => glutamate (M00970)
  UDP-GlcNAc biosynthesis, prokaryotes, Fru-6P => UDP-GlcNAc (M00909)
  Pyridoxal phosphate biosynthesis, R5P + glyceraldehyde-3P + glutamine => pyridoxal-P (M00916)
  Thiamine salvage pathway, HMP/HET => TMP (M00899)
  UDP-MurNAc biosynthesis, Fru-6P => UDP-MurNAc (M00995)
  Ornithine-ammonia cycle (M00978)
  UDP-Galf biosynthesis, UDP-Glc => UDP-Galf (M01004)
  Methylcitrate cycle (M00982)
  GDP-Man biosynthesis, Fru-6P => GDP-Man (M01000)
